sucrose biosynthesis I (from photosynthesis) in an organism or community that the file does not name
Subsystem of sf301 (PaulineGHG/aucomana), a genome-scale metabolic model of an organism or community that the file does not name. It holds 5 reactions and 12 genes.

reaction | equation | compartment | EC | gene rule | PMID
F16ALDOLASE-RXN: fructose-bisphosphate aldolase, class II | β-D-fructose 1,6-bisphosphate <-> glycerone phosphate + D-glyceraldehyde 3-phosphate | cytosol | - | (SF2910) or (SF2159) or (SF1450) | -
GAPOXNPHOSPHN-RXN: glyceraldehyde-3-phosphate dehydrogenase A | D-glyceraldehyde 3-phosphate + phosphate + NAD+ <-> H+ + 3-phospho-D-glyceroyl phosphate + NADH | cytosol | - | (SF1795) or (SF1444) or (SF1796) | -
PHOSGLYPHOS-RXN: phosphoglycerate kinase | 3-phospho-D-glycerate + ATP <-> ADP + 3-phospho-D-glyceroyl phosphate | cytosol | - | SF2911 | -
F16BDEPHOS-RXN: fructose-bisphosphatase | β-D-fructose 1,6-bisphosphate + H2O -> phosphate + β-D-fructofuranose 6-phosphate | cytosol | - | (SF4258) or (SF4003) or (SF2920) or (SF0538) | -
PGLUCISOM-RXN: glucosephosphate isomerase | D-glucopyranose 6-phosphate <-> β-D-fructofuranose 6-phosphate | cytosol | - | SF4180 | -